AGORA2 Clostridium botulinum A str Hall: Beta-alanine metabolism
Organism: Clostridium botulinum A str Hall
4 reactions and 3 genes.

reaction | equation | compartment | EC | gene rule | PMID
Aminobutyraldehyde Dehydrogenase | 4-Aminobutanal + Water + Nicotinamide adenine dinucleotide → 4-Aminobutanoate + 2 proton + Nicotinamide adenine dinucleotide - reduced | cytosol | 1.2.1.-, 1.2.1.19, 1.2.1.3 | ((g.1489.peg.809)) or ((g.1489.peg.2056)) | -
4-Aminobutyraldehyde:nad[c]+ oxidoreductase | 4-Aminobutanal + Water + Nicotinamide adenine dinucleotide phosphate ⇌ 4-Aminobutanoate + 2 proton + Nicotinamide adenine dinucleotide phosphate - reduced | cytosol | 1.2.1.3 | g.1489.peg.809 | -
Aspartate 1-Decarboxylase | L-aspartate + proton → beta-alanine + Carbon dioxide | cytosol | 4.1.1.11, 4.1.1.15 | 441771.6.419.peg | -
Beta-Aminopropion Aldehyde:NAD+ Oxidoreductase | beta-Aminopropion aldehyde + Water + Nicotinamide adenine dinucleotide → beta-alanine + 2 proton + Nicotinamide adenine dinucleotide - reduced | cytosol | - | g.1489.peg.809 | -

Genes: g.1489.peg.809, g.1489.peg.2056, 441771.6.419.peg